One subsystem of blankName (saracardoso/Metabolic_Models), a genome-scale metabolic model of Homo sapiens: 45 reactions and 55 genes.

1. MAR06426, EC 1.14.13.30
   alpha-tocotrienol + H+ + NADPH + O2 -> 13-hydroxy-alpha-tocotrienol + H2O + NADP+  (cytosol)
   Genes: CYP4F11 or CYP4F22 or CYP4F2 or CYP4F8 or CYP4F3
   Evidence: PMID 11997390, 10191290, 12368403, 11997390, 10191290, 12368403

2. MAR06428, EC 1.14.13.30
   13-hydroxy-alpha-tocotrienol + H+ + 2 NADPH + 2 O2 -> 13-carboxy-alpha-tocotrienol + 3 H2O + 2 NADP+  (cytosol)
   Genes: CYP4F11 or CYP4F22 or CYP4F2 or CYP4F8 or CYP4F3
   Evidence: PMID 10191290, 11997390, 12368403, 11997390, 12368403, 10191290

3. MAR06427, EC 1.14.13.30
   alpha-tocotrienol + H+ + NADPH + O2 -> 13-hydroxy-alpha-tocotrienol + H2O + NADP+  (endoplasmic reticulum)
   Genes: CYP4F11 or CYP4F22 or CYP4F2 or CYP4F8 or CYP4F3
   Evidence: PMID 11997390, 10191290, 12368403, 11997390, 10191290, 12368403 Closed in the default model.

4. MAR06429, EC 1.14.13.30
   13-hydroxy-alpha-tocotrienol + H+ + 2 NADPH + 2 O2 -> 13-carboxy-alpha-tocotrienol + 3 H2O + 2 NADP+  (endoplasmic reticulum)
   Genes: CYP4F11 or CYP4F22 or CYP4F2 or CYP4F8 or CYP4F3
   Evidence: PMID 10191290, 11997390, 12368403, 11997390, 12368403, 10191290 Closed in the default model.

5. MAR06432, EC 1.1.1.35, 1.3.3.6, 2.3.1.154, 2.3.1.16, 3.1.2.2, 4.2.1.17, 5.1.99.4, 6.2.1.-
   13-carboxy-alpha-tocotrienol + ATP + CoA + 2 H2O + NAD+ -> 11-carboxy-alpha-tocotrienol + AMP + 2 H+ + NADH + PPi + propanoyl-CoA  (mitochondria)
   Genes: ACAA1 or HSD17B10 or HADHA or ACOX3 or ACOT7 or ACOT8 or ACOT2 or ECHS1 or SLC27A1 or HSD17B4 or BAAT or HADHB or HADH or SLC27A2 or SLC27A3 or AASDH or ACOX1 or ACSF2 or SLC27A4 or ACAA2 or ACSF3 or ACOT4 or ACOT1 or AMACR

6. MAR06433, EC 1.1.1.35, 1.3.1.34, 1.3.3.6, 2.3.1.16, 3.1.2.2, 3.1.2.27, 4.2.1.17, 5.1.99.4, 5.3.3.8, 6.2.1.-
   11-carboxy-alpha-tocotrienol + ATP + CoA + 2 H2O + NAD+ + O2 -> 9-carboxy-alpha-tocotrienol + acetyl-CoA + AMP + 2 H+ + H2O2 + NADH + PPi  (mitochondria)
   Genes: ACAA1 or HSD17B10 or HADHA or ACOX3 or ACOT7 or ACOT8 or DECR1 or ACOT2 or ECHS1 or SLC27A1 or HSD17B4 or BAAT or HADHB or HADH or SLC27A2 or SLC27A3 or AASDH or ACOX1 or ACSF2 or SLC27A4 or ACAA2 or ECI1 or ACSF3 or ACOT4 or ACOT1 or ECI2 or AMACR or DECR2

7. MAR06434
   9-carboxy-alpha-tocotrienol + ATP + CoA + 2 H2O + NAD+ -> 7-carboxy-alpha-tocotrienol + AMP + 2 H+ + NADH + PPi + propanoyl-CoA  (mitochondria)

8. MAR06435, EC 1.1.1.35, 1.3.1.34, 1.3.3.6, 2.3.1.16, 3.1.2.2, 3.1.2.27, 4.2.1.17, 5.1.99.4, 5.3.3.8, 6.2.1.-
   7-carboxy-alpha-tocotrienol + ATP + CoA + 2 H2O + O2 -> 5-carboxy-alpha-chromanol + acetyl-CoA + AMP + H+ + H2O2 + PPi  (mitochondria)
   Genes: ACAA1 or HSD17B10 or HADHA or ACOX3 or ACOT7 or ACOT8 or DECR1 or ACOT2 or ECHS1 or SLC27A1 or HSD17B4 or BAAT or HADHB or HADH or SLC27A2 or SLC27A3 or AASDH or ACOX1 or ACSF2 or SLC27A4 or ACAA2 or ECI1 or ACSF3 or ACOT4 or ACOT1 or ECI2 or AMACR or DECR2

9. MAR06436, EC 1.1.1.35, 1.3.3.6, 2.3.1.154, 2.3.1.16, 3.1.2.2, 4.2.1.17, 5.1.99.4, 6.2.1.-
   5-carboxy-alpha-chromanol + ATP + CoA + 2 H2O + NAD+ + O2 -> 3-carboxy-alpha-chromanol + AMP + 2 H+ + H2O2 + NADH + PPi + propanoyl-CoA  (mitochondria)
   Genes: ACAA1 or HSD17B10 or HADHA or ACOX3 or ACOT7 or ACOT8 or ACOT2 or ECHS1 or SLC27A1 or HSD17B4 or BAAT or HADHB or HADH or SLC27A2 or SLC27A3 or AASDH or ACOX1 or ACSF2 or SLC27A4 or ACAA2 or ACSF3 or ACOT4 or ACOT1 or AMACR

10. MAR06441, EC 1.14.13.30
   gamma-tocotrienol + H+ + NADPH + O2 -> 13-hydroxy-gamma-tocotrienol + H2O + NADP+  (cytosol)
   Genes: CYP4F11 or CYP4F22 or CYP4F2 or CYP4F8 or CYP4F3
   Evidence: PMID 11997390, 10191290, 12368403, 11997390, 10191290, 12368403 Closed in the default model.

11. MAR06443, EC 1.14.13.30
   13-hydroxy-gamma-tocotrienol + H+ + 2 NADPH + 2 O2 -> 13-carboxy-gamma-tocotrienol + 3 H2O + 2 NADP+  (cytosol)
   Genes: CYP4F11 or CYP4F22 or CYP4F2 or CYP4F8 or CYP4F3
   Evidence: PMID 11997390, 10191290, 12368403, 11997390, 10191290, 12368403 Closed in the default model.

12. MAR06442, EC 1.14.13.30
   gamma-tocotrienol + H+ + NADPH + O2 -> 13-hydroxy-gamma-tocotrienol + H2O + NADP+  (endoplasmic reticulum)
   Genes: CYP4F11 or CYP4F22 or CYP4F2 or CYP4F8 or CYP4F3
   Evidence: PMID 11997390, 10191290, 12368403, 11997390, 10191290, 12368403 Closed in the default model.

13. MAR06444, EC 1.14.13.30
   13-hydroxy-gamma-tocotrienol + H+ + 2 NADPH + 2 O2 -> 13-carboxy-gamma-tocotrienol + 3 H2O + 2 NADP+  (endoplasmic reticulum)
   Genes: CYP4F11 or CYP4F22 or CYP4F2 or CYP4F8 or CYP4F3
   Evidence: PMID 11997390, 10191290, 12368403, 11997390, 10191290, 12368403 Closed in the default model.

14. MAR06447
   13-carboxy-gamma-tocotrienol + ATP + CoA + 2 H2O + NAD+ -> 11-carboxy-gamma-tocotrienol + AMP + 2 H+ + NADH + PPi + propanoyl-CoA  (mitochondria) Closed in the default model.

15. MAR06448, EC 1.1.1.35, 1.3.1.34, 1.3.3.6, 2.3.1.16, 3.1.2.2, 3.1.2.27, 4.2.1.17, 5.1.99.4, 5.3.3.8, 6.2.1.-
   11-carboxy-gamma-tocotrienol + ATP + CoA + 2 H2O + NAD+ + O2 -> 9-carboxy-gamma-tocotrienol + acetyl-CoA + AMP + 2 H+ + H2O2 + NADH + PPi  (mitochondria)
   Genes: ACAA1 or HSD17B10 or HADHA or ACOX3 or ACOT7 or ACOT8 or DECR1 or ACOT2 or ECHS1 or SLC27A1 or HSD17B4 or BAAT or HADHB or HADH or SLC27A2 or SLC27A3 or AASDH or ACOX1 or ACSF2 or SLC27A4 or ACAA2 or ECI1 or ACSF3 or ACOT4 or ACOT1 or ECI2 or AMACR or DECR2 Closed in the default model.

16. MAR06450, EC 1.1.1.35, 1.3.3.6, 2.3.1.154, 2.3.1.16, 3.1.2.2, 4.2.1.17, 5.1.99.4, 6.2.1.-
   9-carboxy-gamma-tocotrienol + ATP + CoA + 2 H2O + NAD+ -> 7-carboxy-gamma-tocotrienol + AMP + 2 H+ + NADH + PPi + propanoyl-CoA  (mitochondria)
   Genes: ACAA1 or HSD17B10 or HADHA or ACOX3 or ACOT7 or ACOT8 or ACOT2 or ECHS1 or SLC27A1 or HSD17B4 or BAAT or HADHB or HADH or SLC27A2 or SLC27A3 or AASDH or ACOX1 or ACSF2 or SLC27A4 or ACAA2 or ACSF3 or ACOT4 or ACOT1 or AMACR Closed in the default model.

17. MAR06451, EC 1.1.1.35, 1.3.1.34, 1.3.3.6, 2.3.1.16, 3.1.2.2, 3.1.2.27, 4.2.1.17, 5.1.99.4, 5.3.3.8, 6.2.1.-
   7-carboxy-gamma-tocotrienol + ATP + CoA + 2 H2O + O2 -> 5-carboxy-gamma-chromanol + acetyl-CoA + AMP + H+ + H2O2 + PPi  (mitochondria)
   Genes: ACAA1 or HSD17B10 or HADHA or ACOX3 or ACOT7 or ACOT8 or DECR1 or ACOT2 or ECHS1 or SLC27A1 or HSD17B4 or BAAT or HADHB or HADH or SLC27A2 or SLC27A3 or AASDH or ACOX1 or ACSF2 or SLC27A4 or ACAA2 or ECI1 or ACSF3 or ACOT4 or ACOT1 or ECI2 or AMACR or DECR2 Closed in the default model.

18. MAR06453, EC 1.1.1.35, 1.3.3.6, 2.3.1.154, 2.3.1.16, 3.1.2.2, 4.2.1.17, 5.1.99.4, 6.2.1.-
   5-carboxy-gamma-chromanol + ATP + CoA + 2 H2O + NAD+ + O2 -> AMP + gamma-carboxyethyl-hydroxychroman + 2 H+ + H2O2 + NADH + PPi + propanoyl-CoA  (mitochondria)
   Genes: ACAA1 or HSD17B10 or HADHA or ACOX3 or ACOT7 or ACOT8 or ACOT2 or ECHS1 or SLC27A1 or HSD17B4 or BAAT or HADHB or HADH or SLC27A2 or SLC27A3 or AASDH or ACOX1 or ACSF2 or SLC27A4 or ACAA2 or ACSF3 or ACOT4 or ACOT1 or AMACR

19. MAR06459
   5-nitro-gamma-tocopherol <-> gamma-tocopheroxyl-radical + nitrite  (cytosol)
   Evidence: PMID 11890747, 9789014

20. MAR06456
   gamma-tocopheroxyl-radical + H+ <-> gamma-tocopherol  (cytosol)
   Evidence: PMID 9789014

21. MAR06460
   5-nitro-gamma-tocopherol + H2O <-> gamma-tocopherol + H+ + peroxynitrite  (cytosol)
   Evidence: PMID 11890747

22. MAR06464, EC 1.14.13.30
   gamma-tocopherol + H+ + NADPH + O2 -> 13-hydroxy-gamma-tocopherol + H2O + NADP+  (cytosol)
   Genes: CYP4F11 or CYP4F22 or CYP4F2 or CYP4F8 or CYP4F3
   Evidence: PMID 11997390

23. MAR06466, EC 1.14.13.30
   13-hydroxy-gamma-tocopherol + H+ + 2 NADPH + 2 O2 -> 13-carboxy-gamma-tocopherol + 3 H2O + 2 NADP+  (cytosol)
   Genes: CYP4F11 or CYP4F22 or CYP4F2 or CYP4F8 or CYP4F3
   Evidence: PMID 11997390

24. RE3636C, EC 1.3.3.6
   gamma-tocopheroxyl-radical + H2O -> 8alpha-hydroxy-gamma-tocopherone + H+  (cytosol)
   Evidence: PMID 10385606, 11722951, 9789014 Closed in the default model.

25. MAR06457
   8alpha-hydroxy-gamma-tocopherone -> gamma-tocopheroxyl-radical + hydroxide  (cytosol)
   Evidence: PMID 10385606, 9789014, 11722951 Closed in the default model.

26. MAR06465, EC 1.14.13.30
   gamma-tocopherol + H+ + NADPH + O2 -> 13-hydroxy-gamma-tocopherol + H2O + NADP+  (endoplasmic reticulum)
   Genes: CYP4F11 or CYP4F22 or CYP4F2 or CYP4F8 or CYP4F3
   Evidence: PMID 11997390 Closed in the default model.

27. MAR06467, EC 1.14.13.30
   13-hydroxy-gamma-tocopherol + H+ + 2 NADPH + 2 O2 -> 13-carboxy-gamma-tocopherol + 3 H2O + 2 NADP+  (endoplasmic reticulum)
   Genes: CYP4F11 or CYP4F22 or CYP4F2 or CYP4F8 or CYP4F3
   Evidence: PMID 11997390 Closed in the default model.

28. MAR06470
   13-carboxy-gamma-tocopherol + ATP + CoA + 2 H2O + NAD+ + O2 -> 11-carboxy-gamma-chromanol + AMP + 2 H+ + H2O2 + NADH + PPi + propanoyl-CoA  (mitochondria)

29. MAR06471, EC 1.1.1.35, 1.3.3.6, 2.3.1.154, 2.3.1.16, 3.1.2.2, 4.2.1.17, 5.1.99.4, 6.2.1.-
   11-carboxy-gamma-chromanol + ATP + CoA + 2 H2O + NAD+ + O2 -> 9-carboxy-gamma-chromanol + acetyl-CoA + AMP + 2 H+ + H2O2 + NADH + PPi  (mitochondria)
   Genes: ACAA1 or HSD17B10 or HADHA or ACOX3 or ACOT7 or ACOT8 or ACOT2 or ECHS1 or SLC27A1 or HSD17B4 or BAAT or HADHB or HADH or SLC27A2 or SLC27A3 or AASDH or ACOX1 or ACSF2 or SLC27A4 or ACAA2 or ACSF3 or ACOT4 or ACOT1 or AMACR

30. MAR06472, EC 1.1.1.35, 1.3.3.6, 2.3.1.154, 2.3.1.16, 3.1.2.2, 4.2.1.17, 5.1.99.4, 6.2.1.-
   9-carboxy-gamma-chromanol + ATP + CoA + 2 H2O + NAD+ + O2 -> 7-carboxy-gamma-chromanol + AMP + 2 H+ + H2O2 + NADH + PPi + propanoyl-CoA  (mitochondria)
   Genes: ACAA1 or HSD17B10 or HADHA or ACOX3 or ACOT7 or ACOT8 or ACOT2 or ECHS1 or SLC27A1 or HSD17B4 or BAAT or HADHB or HADH or SLC27A2 or SLC27A3 or AASDH or ACOX1 or ACSF2 or SLC27A4 or ACAA2 or ACSF3 or ACOT4 or ACOT1 or AMACR

31. MAR06473, EC 1.1.1.35, 1.3.3.6, 2.3.1.154, 2.3.1.16, 3.1.2.2, 4.2.1.17, 5.1.99.4, 6.2.1.-
   7-carboxy-gamma-chromanol + ATP + CoA + 2 H2O + NAD+ + O2 -> 5-carboxy-gamma-chromanol + acetyl-CoA + AMP + 2 H+ + H2O2 + NADH + PPi  (mitochondria)
   Genes: ACAA1 or HSD17B10 or HADHA or ACOX3 or ACOT7 or ACOT8 or ACOT2 or ECHS1 or SLC27A1 or HSD17B4 or BAAT or HADHB or HADH or SLC27A2 or SLC27A3 or AASDH or ACOX1 or ACSF2 or SLC27A4 or ACAA2 or ACSF3 or ACOT4 or ACOT1 or AMACR

32. MAR06476, EC 1.14.13.30
   alpha-tocopherol + H+ + NADPH + O2 -> 13-hydroxy-alpha-tocopherol + H2O + NADP+  (cytosol)
   Genes: CYP4F11 or CYP4F22 or CYP4F2 or CYP4F8 or CYP4F3
   Evidence: PMID 11997390

33. MAR06478, EC 1.14.13.30
   13-hydroxy-alpha-tocopherol + H+ + 2 NADPH + 2 O2 -> 13-carboxy-alpha-tocopherol + 3 H2O + 2 NADP+  (cytosol)
   Genes: CYP4F11 or CYP4F22 or CYP4F2 or CYP4F8 or CYP4F3
   Evidence: PMID 11997390

34. MAR06500
   alpha-tocopheryl hydroquinone [cytosol] + ubiquinone [mitochondria] -> alpha-tocopheryl quinone [cytosol] + ubiquinol [mitochondria]
   Evidence: PMID 9223282, 9223282 Closed in the default model.

35. MAR06477, EC 1.14.13.30
   alpha-tocopherol + H+ + NADPH + O2 -> 13-hydroxy-alpha-tocopherol + H2O + NADP+  (endoplasmic reticulum)
   Genes: CYP4F11 or CYP4F22 or CYP4F2 or CYP4F8 or CYP4F3
   Evidence: PMID 11997390 Closed in the default model.

36. MAR06479, EC 1.14.13.30
   13-hydroxy-alpha-tocopherol + H+ + 2 NADPH + 2 O2 -> 13-carboxy-alpha-tocopherol + 3 H2O + 2 NADP+  (endoplasmic reticulum)
   Genes: CYP4F11 or CYP4F22 or CYP4F2 or CYP4F8 or CYP4F3
   Evidence: PMID 11997390 Closed in the default model.

37. MAR06482
   13-carboxy-alpha-tocopherol + ATP + CoA + 2 H2O + NAD+ + O2 -> 11-carboxy-alpha-chromanol + AMP + 2 H+ + H2O2 + NADH + PPi + propanoyl-CoA  (mitochondria)

38. MAR06484, EC 1.1.1.35, 1.3.3.6, 2.3.1.154, 2.3.1.16, 3.1.2.2, 4.2.1.17, 5.1.99.4, 6.2.1.-
   11-carboxy-alpha-chromanol + ATP + CoA + 2 H2O + NAD+ + O2 -> 9-carboxy-alpha-chromanol + acetyl-CoA + AMP + 2 H+ + H2O2 + NADH + PPi  (mitochondria)
   Genes: ACAA1 or HSD17B10 or HADHA or ACOX3 or ACOT7 or ACOT8 or ACOT2 or ECHS1 or SLC27A1 or HSD17B4 or BAAT or HADHB or HADH or SLC27A2 or SLC27A3 or AASDH or ACOX1 or ACSF2 or SLC27A4 or ACAA2 or ACSF3 or ACOT4 or ACOT1 or AMACR

39. MAR06486, EC 1.1.1.35, 1.3.3.6, 2.3.1.154, 2.3.1.16, 3.1.2.2, 4.2.1.17, 5.1.99.4, 6.2.1.-
   9-carboxy-alpha-chromanol + ATP + CoA + 2 H2O + NAD+ + O2 -> 7-carboxy-alpha-chromanol + AMP + 2 H+ + H2O2 + NADH + PPi + propanoyl-CoA  (mitochondria)
   Genes: ACAA1 or HSD17B10 or HADHA or ACOX3 or ACOT7 or ACOT8 or ACOT2 or ECHS1 or SLC27A1 or HSD17B4 or BAAT or HADHB or HADH or SLC27A2 or SLC27A3 or AASDH or ACOX1 or ACSF2 or SLC27A4 or ACAA2 or ACSF3 or ACOT4 or ACOT1 or AMACR

40. MAR06488
   7-carboxy-alpha-chromanol + ATP + CoA + 2 H2O + NAD+ + O2 -> 5-carboxy-alpha-chromanol + acetyl-CoA + AMP + 2 H+ + H2O2 + NADH + PPi  (mitochondria)

41. RE2327C, EC 1.14.99.10
   alpha-tocopheryl hydroquinone + ubiquinone -> alpha-tocopheryl quinone + ubiquinol  (cytosol)
   Evidence: PMID 9223282 Closed in the default model.

42. MAR06490, EC 2.4.1.17
   gamma-carboxyethyl-hydroxychroman + UDP-glucuronate -> gamma-CEHC-glucuronide + UDP  (cytosol)
   Genes: UGT2B10 or UGT2A3 or UGT2B28 or UGT3A1 or UGT2B4 or UGT1A6 or UGT3A2 or UGT2B7 or UGT2A1 or UGT2B15 or UGT2B17 or UGT2B11 or UGT1A5 or UGT1A9 or UGT1A1 or UGT1A8 or UGT1A10 or UGT1A3 or UGT1A7 or UGT1A4
   Evidence: PMID 10191290 Closed in the default model.

43. MAR06492, EC 3.2.1.31
   gamma-CEHC-glucuronide + H2O <-> gamma-carboxyethyl-hydroxychroman + glucuronate + H+  (cytosol)
   Genes: KL or GUSB
   Evidence: PMID 10191290, 10191290

44. MAR06495, EC 2.4.1.17
   3-carboxy-alpha-chromanol + UDP-glucuronate -> alpha-CEHC-glucuronide + UDP  (cytosol)
   Genes: UGT2B10 or UGT2A3 or UGT2B28 or UGT3A1 or UGT2B4 or UGT1A6 or UGT3A2 or UGT2B7 or UGT2A1 or UGT2B15 or UGT2B17 or UGT2B11 or UGT1A5 or UGT1A9 or UGT1A1 or UGT1A8 or UGT1A10 or UGT1A3 or UGT1A7 or UGT1A4
   Evidence: PMID 10191290 Closed in the default model.

45. MAR06496, EC 3.2.1.31
   alpha-CEHC-glucuronide + H2O -> 3-carboxy-alpha-chromanol + glucuronate + H+  (cytosol)
   Genes: KL or GUSB
   Evidence: PMID 10191290, 11818531, 11087858, 10690708 Closed in the default model.

Genes: CYP4F11, CYP4F22, CYP4F2, CYP4F8, CYP4F3, ACAA1, HSD17B10, HADHA, ACOX3, ACOT7, ACOT8, ACOT2, ECHS1, SLC27A1, HSD17B4, BAAT, HADHB, HADH, SLC27A2, SLC27A3, AASDH, ACOX1, ACSF2, SLC27A4, ACAA2, ACSF3, ACOT4, ACOT1, AMACR, DECR1, ECI1, ECI2, DECR2, UGT2B10, UGT2A3, UGT2B28, UGT3A1, UGT2B4, UGT1A6, UGT3A2, UGT2B7, UGT2A1, UGT2B15, UGT2B17, UGT2B11, UGT1A5, UGT1A9, UGT1A1, UGT1A8, UGT1A10, UGT1A3, UGT1A7, UGT1A4, KL, GUSB

Subsystem: Vitamin E metabolism